De Novo Triacylglycerol Biosynthesis TG(a-25:0/22:0/i-17:0) (PW148600)

Organism: Mus musculus
Category: Metabolic
Propagated by homology from PW039980

Summary:
A triglyceride (TG, triacylglycerol, TAG, or triacylglyceride) is an ester derived from glycerol and three fatty acids. Triglycerides are the main constituents of body fat in humans and other animals, as well as vegetable fat. They are also present in the blood to enable the bidirectional transference of adipose fat and blood glucose from the liver, and are a major component of human skin oils. (Wikipedia) De novo biosynthesis of triglycerides is also known as the phosphatidic acid pathway, and it is mainly associated with the liver and adipose tissue. All membrane-localized enzymes are coloured dark green in the image. First, dihydroxyacetone phosphate (or glycerone phosphate) from glycolysis is used by the cytosolic enzyme glycerol-3-phosphate dehydrogenase [NAD(+)] to synthesize sn-glycerol 3-phosphate. Second, the mitochondrial outer membrane enzyme glycerol-3-phosphate acyltransferase esterifies an acyl-group to the sn-1 position of sn-glycerol 3-phosphate to form 1-acyl-sn-glycerol 3-phosphate (lysophosphatidic acid or LPA). The next three steps are localized to the endoplasmic reticulum membrane. The enzyme 1-acyl-sn-glycerol-3-phosphate acyltransferase converts LPA into phosphatidic acid (1,2-diacyl-sn-glycerol 3-phosphate) by esterifying an acyl-group to the sn-2 position of the glycerol backbone. Next, magnesium-dependent phosphatidate phosphatase catalyzes the conversion of phosphatidic acid into diacylglycerol. Last, the enzyme diacylglycerol O-acyltransferase synthesizes triacylglycerol from diacylglycerol and a fatty acyl-CoA.

Reactions among these elements:
1. Dihydroxyacetone phosphate + NADH => Glycerol 3-phosphate + NAD; catalyst: Glycerol-3-phosphate dehydrogenase [NAD(+)], cytoplasmic (Gpd1)
2. Anteisopentacosanoyl-CoA + Glycerol 3-phosphate => Coenzyme A + LysoPA(a-25:0/0:0); catalyst: Glycerol-3-phosphate acyltransferase (Gpam)
3. LysoPA(a-25:0/0:0) + Docosanoyl-CoA => Coenzyme A + PA(a-25:0/22:0); catalyst: 1-Acyl-sn-glycerol-3-phosphate acyltransferase
4. PA(a-25:0/22:0) + Water => DG(a-25:0/22:0/0:0) + Phosphate; catalyst: Phosphatidate phosphatase
5. DG(a-25:0/22:0/0:0) + Isoheptadecanoyl-CoA => TG(a-25:0/22:0/i-17:0) + Coenzyme A; catalyst: Diacylglycerol O-acyltransferase

Proteins:
Glycerol-3-phosphate dehydrogenase [NAD(+)], cytoplasmic (Gpd1, P13707)

Metabolites:
Anteisopentacosanoyl-CoA; Coenzyme A; DG(a-25:0/22:0/0:0); Dihydroxyacetone phosphate; Docosanoyl-CoA; Glycerol 3-phosphate; Hydrogen Ion; Isoheptadecanoyl-CoA; LysoPA(a-25:0/0:0); NAD; NADH; PA(a-25:0/22:0); Phosphate; TG(a-25:0/22:0/i-17:0); Water